# Metabolic pathways - Mammaliicoccus vitulinus (part 3 of 6)
KEGG pathway mvt01100
Organism: Mammaliicoccus vitulinus (Prokaryotes > Bacteria > Bacilli > Mammaliicoccus)
The steps and any description are KEGG's general ones. This genome's genes are matched to them by orthology.

UDP-Glc biosynthesis, Glc => UDP-Glc (module M00549, complete in this genome)
2. alpha-D-Glucose 6-phosphate <=> D-Glucose 1-phosphate. D-Glucose 1-phosphate <=> alpha-D-Glucose 6-phosphate (R00959, EC 5.4.2.2). Catalysed by phosphoglucomutase: I6J10_00220.
3. D-Glucose 1-phosphate <=> UDP-glucose. UTP + D-Glucose 1-phosphate <=> Diphosphate + UDP-glucose (R00289, EC 2.7.7.9). Catalysed by UTP--glucose-1-phosphate uridylyltransferase: galU (I6J10_00215).

Betaine biosynthesis, choline => betaine (module M00555, complete in this genome)
1. Choline <=> Betaine aldehyde. Choline + Acceptor <=> Betaine aldehyde + Reduced acceptor (R01025, EC 1.1.99.1). Catalysed by choline dehydrogenase: betA (I6J10_10180).
2. Betaine aldehyde <=> Betaine. Betaine aldehyde + NAD+ + H2O <=> Betaine + NADH + 2 H+ (R02565, EC 1.2.1.8). Catalysed by betaine-aldehyde dehydrogenase: betB (I6J10_10185). Alternatively: Betaine aldehyde + NADP+ + H2O <=> Betaine + NADPH + 2 H+ (R02566, EC 1.2.1.8). Catalysed by betaine-aldehyde dehydrogenase: betB.

Pyruvate oxidation, pyruvate => acetyl-CoA (module M00307, complete in this genome)
1. Pyruvate + Thiamin diphosphate => 2-(alpha-Hydroxyethyl)thiamine diphosphate. Pyruvate + Thiamin diphosphate <=> 2-(alpha-Hydroxyethyl)thiamine diphosphate + CO2 (R00014, EC 1.2.4.1, 2.2.1.6). Catalysed by pyruvate dehydrogenase E1 component subunit alpha: pdhA (I6J10_02640); pyruvate dehydrogenase E1 component subunit beta: I6J10_02645; acetolactate synthase I/II/III large subunit: ilvB; acetolactate synthase I/III small subunit: ilvN.
2. 2-(alpha-Hydroxyethyl)thiamine diphosphate + Enzyme N6-(lipoyl)lysine <=> [Dihydrolipoyllysine-residue acetyltransferase] S-acetyldihydrolipoyllysine + Thiamin diphosphate (R03270, EC 1.2.4.1). Catalysed by pyruvate dehydrogenase E1 component subunit alpha: pdhA; pyruvate dehydrogenase E1 component subunit beta: I6J10_02645.
3. [Dihydrolipoyllysine-residue acetyltransferase] S-acetyldihydrolipoyllysine => Acetyl-CoA + Enzyme N6-(dihydrolipoyl)lysine. Acetyl-CoA + Enzyme N6-(dihydrolipoyl)lysine <=> CoA + [Dihydrolipoyllysine-residue acetyltransferase] S-acetyldihydrolipoyllysine (R02569, EC 2.3.1.12). Catalysed by pyruvate dehydrogenase E2 component (dihydrolipoyllysine-residue acetyltransferase): I6J10_02650.
  Alternative to steps 1-3: Pyruvate <=> Acetyl-CoA. Pyruvate + CoA + NAD+ <=> Acetyl-CoA + CO2 + NADH + H+ (R00209, EC 1.2.1.104). Catalysed by pyruvate dehydrogenase E1 component subunit alpha: pdhA; pyruvate dehydrogenase E1 component subunit beta: I6J10_02645; dihydrolipoyl dehydrogenase: lpdA; pyruvate dehydrogenase E2 component (dihydrolipoyllysine-residue acetyltransferase): I6J10_02650. Alternatively: 2 Reduced ferredoxin + Acetyl-CoA + CO2 + 2 H+ <=> 2 Oxidized ferredoxin + Pyruvate + CoA (R01196, EC 1.2.7.11). Catalysed by 2-oxoglutarate/2-oxoacid ferredoxin oxidoreductase subunit alpha: I6J10_03840; 2-oxoglutarate/2-oxoacid ferredoxin oxidoreductase subunit beta: I6J10_03845.
4. Enzyme N6-(dihydrolipoyl)lysine <=> Enzyme N6-(lipoyl)lysine. Reaction R07618 (lpdA), as in step 6 of module M00009.

Arginine biosynthesis, ornithine => arginine (module M00844, complete in this genome)
1. Carbamoyl phosphate + L-Ornithine <=> L-Citrulline. Carbamoyl phosphate + L-Ornithine <=> Orthophosphate + L-Citrulline (R01398, EC 2.1.3.3). Catalysed by ornithine carbamoyltransferase: argF (I6J10_09355).
2. L-Citrulline + L-Aspartate <=> N-(L-Arginino)succinate. ATP + L-Citrulline + L-Aspartate <=> AMP + Diphosphate + N-(L-Arginino)succinate (R01954, EC 6.3.4.5). Catalysed by argininosuccinate synthase: I6J10_01865.
3. N-(L-Arginino)succinate <=> L-Arginine + Fumarate. N-(L-Arginino)succinate <=> Fumarate + L-Arginine (R01086, EC 4.3.2.1). Catalysed by argininosuccinate lyase: argH (I6J10_01860).

Lipoic acid biosynthesis, animals and bacteria, octanoyl-ACP => dihydrolipoyl-H => dihydrolipoyl-E2 (module M00883, complete in this genome)
1. Octanoyl-[acp] <=> [Glycine cleavage system H]-N6-octanoyl-L-lysine. Octanoyl-[acp] + Glycine cleavage system H <=> [Glycine cleavage system H]-N6-octanoyl-L-lysine + Acyl-carrier protein (R12428, EC 2.3.1.181). Catalysed by lipoyl(octanoyl) transferase: I6J10_05110.
2. [Glycine cleavage system H]-N6-octanoyl-L-lysine <=> Dihydrolipoylprotein. [Glycine cleavage system H]-N6-octanoyl-L-lysine + [Fe-S] cluster scaffold protein carrying a [4Fe-4S]2+ cluster + 2 S-Adenosyl-L-methionine + 2 Reduced [2Fe-2S] ferredoxin + 8 H+ <=> Dihydrolipoylprotein + [Fe-S] cluster scaffold protein + 2 Hydrogen sulfide + 4 Fe2+ + 2 L-Methionine + 2 5'-Deoxyadenosine + 2 Oxidized [2Fe-2S] ferredoxin (R12424, EC 2.8.1.8). Catalysed by lipoyl synthase: lipA (I6J10_01675).
3. Dihydrolipoylprotein <=> Enzyme N6-(dihydrolipoyl)lysine. Dihydrolipoylprotein + Lipoyl-carrier protein E2 <=> Glycine cleavage system H + Enzyme N6-(dihydrolipoyl)lysine (R12432, EC 2.3.1.204). Catalysed by lipoyl-[GcvH]:protein N-lipoyltransferase: I6J10_12150.

Cysteine biosynthesis, serine => cysteine (module M00021, complete in this genome)
1. L-Serine <=> O-Acetyl-L-serine. L-Serine + Acetyl-CoA <=> O-Acetyl-L-serine + CoA (R00586, EC 2.3.1.30). Catalysed by serine O-acetyltransferase: cysE (I6J10_11870).
2. O-Acetyl-L-serine + Hydrogen sulfide <=> L-Cysteine. O-Acetyl-L-serine + Hydrogen sulfide <=> L-Cysteine + Acetate (R00897, EC 2.5.1.47). Catalysed by cysteine synthase: cysK (I6J10_11695).

Phosphate acetyltransferase-acetate kinase pathway, acetyl-CoA => acetate (module M00579, complete in this genome)
1. Acetyl-CoA <=> Acetyl phosphate. Acetyl-CoA + Orthophosphate <=> CoA + Acetyl phosphate (R00230, EC 2.3.1.8). Catalysed by phosphate acetyltransferase: pta (I6J10_12145).
2. Acetyl phosphate <=> Acetate. ATP + Acetate <=> ADP + Acetyl phosphate (R00315, EC 2.7.2.1). Catalysed by acetate kinase: I6J10_06050.

UDP-ManNAcA biosynthesis, UDP-GlcNAc => UDP-ManNAcA (module M01014, complete in this genome)
1. UDP-N-acetyl-alpha-D-glucosamine <=> UDP-N-acetyl-D-mannosamine (R00420, EC 5.1.3.14). Catalysed by UDP-N-acetylglucosamine 2-epimerase (non-hydrolysing): wecB (I6J10_07905).
2. UDP-N-acetyl-D-mannosamine <=> UDP-N-acetyl-D-mannosaminouronate. UDP-N-acetyl-D-mannosamine + 2 NAD+ + H2O <=> UDP-N-acetyl-D-mannosaminouronate + 2 NADH + 2 H+ (R03317, EC 1.1.1.336). Catalysed by UDP-N-acetyl-D-mannosaminuronic acid dehydrogenase: I6J10_00280, I6J10_02395.

beta-Oxidation (module M00087, partly present)
1. Palmitoyl-CoA <=> trans-Hexadec-2-enoyl-CoA. Reaction R01279. No gene is listed for this step.
2. trans-Hexadec-2-enoyl-CoA <=> (S)-3-Hydroxyhexadecanoyl-CoA. (S)-3-Hydroxyhexadecanoyl-CoA <=> trans-Hexadec-2-enoyl-CoA + H2O (R04738, EC 4.2.1.17). Catalysed by enoyl-CoA hydratase: I6J10_02900.
3. (S)-3-Hydroxyhexadecanoyl-CoA <=> 3-Oxopalmitoyl-CoA. (S)-3-Hydroxyhexadecanoyl-CoA + NAD+ <=> 3-Oxopalmitoyl-CoA + NADH + H+ (R04737, EC 1.1.1.35). Catalysed by 3-hydroxyacyl-CoA dehydrogenase: I6J10_10335.
4. 3-Oxopalmitoyl-CoA <=> Tetradecanoyl-CoA + Acetyl-CoA. Tetradecanoyl-CoA + Acetyl-CoA <=> CoA + 3-Oxopalmitoyl-CoA (R03991, EC 2.3.1.16). Catalysed by acetyl-CoA acyltransferase: I6J10_10330.
5. Tetradecanoyl-CoA <=> trans-Tetradec-2-enoyl-CoA. Reaction R03990. No gene is listed for this step.
6. trans-Tetradec-2-enoyl-CoA <=> (S)-3-Hydroxytetradecanoyl-CoA. (S)-3-Hydroxytetradecanoyl-CoA <=> trans-Tetradec-2-enoyl-CoA + H2O (R04740, EC 4.2.1.17). Catalysed by enoyl-CoA hydratase: I6J10_02900.
7. (S)-3-Hydroxytetradecanoyl-CoA <=> 3-Oxotetradecanoyl-CoA. (S)-3-Hydroxytetradecanoyl-CoA + NAD+ <=> 3-Oxotetradecanoyl-CoA + NADH (R04739, EC 1.1.1.35). Catalysed by 3-hydroxyacyl-CoA dehydrogenase: I6J10_10335.
8. 3-Oxotetradecanoyl-CoA <=> Lauroyl-CoA + Acetyl-CoA. Lauroyl-CoA + Acetyl-CoA <=> CoA + 3-Oxotetradecanoyl-CoA (R03858, EC 2.3.1.16). Catalysed by acetyl-CoA acyltransferase: I6J10_10330.
9. Lauroyl-CoA <=> 2-trans-Dodecenoyl-CoA. Reaction R03857. No gene is listed for this step.
10. 2-trans-Dodecenoyl-CoA <=> (S)-3-Hydroxydodecanoyl-CoA. (S)-3-Hydroxydodecanoyl-CoA <=> 2-trans-Dodecenoyl-CoA + H2O (R04170, EC 4.2.1.17). Catalysed by enoyl-CoA hydratase: I6J10_02900.
11. (S)-3-Hydroxydodecanoyl-CoA <=> 3-Oxododecanoyl-CoA. (S)-3-Hydroxydodecanoyl-CoA + NAD+ <=> 3-Oxododecanoyl-CoA + NADH + H+ (R04741, EC 1.1.1.35). Catalysed by 3-hydroxyacyl-CoA dehydrogenase: I6J10_10335.
12. 3-Oxododecanoyl-CoA <=> Decanoyl-CoA + Acetyl-CoA. Decanoyl-CoA + Acetyl-CoA <=> CoA + 3-Oxododecanoyl-CoA (R04742, EC 2.3.1.16). Catalysed by acetyl-CoA acyltransferase: I6J10_10330.
13. Decanoyl-CoA <=> trans-Dec-2-enoyl-CoA. Reaction R04754. No gene is listed for this step.
14. trans-Dec-2-enoyl-CoA <=> (S)-Hydroxydecanoyl-CoA. (S)-Hydroxydecanoyl-CoA <=> trans-Dec-2-enoyl-CoA + H2O (R04744, EC 4.2.1.17). Catalysed by enoyl-CoA hydratase: I6J10_02900.
15. (S)-Hydroxydecanoyl-CoA <=> 3-Oxodecanoyl-CoA. (S)-Hydroxydecanoyl-CoA + NAD+ <=> 3-Oxodecanoyl-CoA + NADH + H+ (R04743, EC 1.1.1.35). Catalysed by 3-hydroxyacyl-CoA dehydrogenase: I6J10_10335.
16. 3-Oxodecanoyl-CoA <=> Octanoyl-CoA + Acetyl-CoA. Octanoyl-CoA + Acetyl-CoA <=> CoA + 3-Oxodecanoyl-CoA (R03778, EC 2.3.1.16). Catalysed by acetyl-CoA acyltransferase: I6J10_10330.
17. Octanoyl-CoA <=> trans-Oct-2-enoyl-CoA. Reaction R03777. No gene is listed for this step.
18. trans-Oct-2-enoyl-CoA <=> (S)-3-Hydroxyoctanoyl-CoA. (S)-3-Hydroxyoctanoyl-CoA <=> trans-Oct-2-enoyl-CoA + H2O (R04746, EC 4.2.1.17). Catalysed by enoyl-CoA hydratase: I6J10_02900.
19. (S)-3-Hydroxyoctanoyl-CoA <=> 3-Oxooctanoyl-CoA. (S)-3-Hydroxyoctanoyl-CoA + NAD+ <=> 3-Oxooctanoyl-CoA + NADH + H+ (R04745, EC 1.1.1.35). Catalysed by 3-hydroxyacyl-CoA dehydrogenase: I6J10_10335.
20. 3-Oxooctanoyl-CoA <=> Hexanoyl-CoA + Acetyl-CoA. Hexanoyl-CoA + Acetyl-CoA <=> CoA + 3-Oxooctanoyl-CoA (R04747, EC 2.3.1.16). Catalysed by acetyl-CoA acyltransferase: I6J10_10330.
21. Hexanoyl-CoA <=> trans-Hex-2-enoyl-CoA. Reaction R04751. No gene is listed for this step.
22. trans-Hex-2-enoyl-CoA <=> (S)-Hydroxyhexanoyl-CoA. Reaction R04749. No gene is listed for this step.
23. (S)-Hydroxyhexanoyl-CoA <=> 3-Oxohexanoyl-CoA. (S)-Hydroxyhexanoyl-CoA + NAD+ <=> 3-Oxohexanoyl-CoA + NADH + H+ (R04748, EC 1.1.1.35). Catalysed by 3-hydroxyacyl-CoA dehydrogenase: I6J10_10335.
24. 3-Oxohexanoyl-CoA <=> Butanoyl-CoA + Acetyl-CoA. Acetyl-CoA + Butanoyl-CoA <=> CoA + 3-Oxohexanoyl-CoA (R01177, EC 2.3.1.16, 2.3.1.9). Catalysed by acetyl-CoA C-acetyltransferase: I6J10_02300, I6J10_10570; acetyl-CoA acyltransferase: I6J10_10330.
25. Butanoyl-CoA <=> Crotonoyl-CoA. Reaction R01175. No gene is listed for this step.
26. Crotonoyl-CoA <=> (S)-3-Hydroxybutanoyl-CoA. (S)-3-Hydroxybutanoyl-CoA <=> Crotonoyl-CoA + H2O (R03026, EC 4.2.1.17). Catalysed by enoyl-CoA hydratase: I6J10_02900.
27. (S)-3-Hydroxybutanoyl-CoA <=> Acetoacetyl-CoA. (S)-3-Hydroxybutanoyl-CoA + NAD+ <=> Acetoacetyl-CoA + NADH + H+ (R01975, EC 1.1.1.35). Catalysed by 3-hydroxyacyl-CoA dehydrogenase: I6J10_10335.
28. Acetoacetyl-CoA <=> Acetyl-CoA. 2 Acetyl-CoA <=> CoA + Acetoacetyl-CoA (R00238, EC 2.3.1.16, 2.3.1.9). Catalysed by acetyl-CoA C-acetyltransferase: I6J10_02300, I6J10_10570; acetyl-CoA acyltransferase: I6J10_10330.

Tetrahydrofolate biosynthesis, GTP => THF (module M00126, partly present)
1. GTP <=> Formamidopyrimidine nucleoside triphosphate. Reaction R00428 (I6J10_12035), as in step 1 of module M00988.
2. Formamidopyrimidine nucleoside triphosphate <=> 2,5-Diaminopyrimidine nucleoside triphosphate. Reaction R05046 (I6J10_12035), as in step 2 of module M00988.
3. 2,5-Diaminopyrimidine nucleoside triphosphate <=> 2,5-Diamino-6-(5'-triphosphoryl-3',4'-trihydroxy-2'-oxopentyl)-amino-4-oxopyrimidine. Reaction R05048 (I6J10_12035), as in step 3 of module M00988.
4. 2,5-Diamino-6-(5'-triphosphoryl-3',4'-trihydroxy-2'-oxopentyl)-amino-4-oxopyrimidine <=> 7,8-Dihydroneopterin 3'-triphosphate. Reaction R04639 (I6J10_12035), as in step 4 of module M00988.
5. 7,8-Dihydroneopterin 3'-triphosphate <=> Dihydroneopterin phosphate. Reaction R04638. No gene is listed for this step.
6. Dihydroneopterin phosphate <=> 7,8-Dihydroneopterin. Reaction R04621. No gene is listed for this step.
7. 7,8-Dihydroneopterin <=> 6-(Hydroxymethyl)-7,8-dihydropterin. 7,8-Dihydroneopterin <=> Glycolaldehyde + 6-(Hydroxymethyl)-7,8-dihydropterin (R03504, EC 4.1.2.25). Catalysed by 7,8-dihydroneopterin aldolase/epimerase/oxygenase: folB (I6J10_11705).
8. 6-(Hydroxymethyl)-7,8-dihydropterin <=> 6-Hydroxymethyl-7,8-dihydropterin diphosphate. ATP + 6-(Hydroxymethyl)-7,8-dihydropterin <=> AMP + 6-Hydroxymethyl-7,8-dihydropterin diphosphate (R03503, EC 2.7.6.3). Catalysed by 2-amino-4-hydroxy-6-hydroxymethyldihydropteridine diphosphokinase: folK (I6J10_11710).
9. From the product of step 7: 6-(Hydroxymethyl)-7,8-dihydropterin <=> Dihydropteroate. 6-(Hydroxymethyl)-7,8-dihydropterin + 4-Aminobenzoate <=> Dihydropteroate + H2O (R03066, EC 2.5.1.15). Catalysed by dihydropteroate synthase: folP (I6J10_11700).
10. From the product of step 8: 6-Hydroxymethyl-7,8-dihydropterin diphosphate <=> Dihydropteroate. 6-Hydroxymethyl-7,8-dihydropterin diphosphate + 4-Aminobenzoate <=> Diphosphate + Dihydropteroate (R03067, EC 2.5.1.15). Catalysed by dihydropteroate synthase: folP.
11. Dihydropteroate <=> Dihydrofolate. ATP + Dihydropteroate + L-Glutamate <=> ADP + Orthophosphate + Dihydrofolate (R02237, EC 6.3.2.12, 6.3.2.17). Catalysed by dihydrofolate synthase / folylpolyglutamate synthase: I6J10_05815.
12. Dihydrofolate <=> Tetrahydrofolate. Tetrahydrofolate + NAD+ <=> Dihydrofolate + NADH + H+ (R00936, EC 1.5.1.3). Catalysed by dihydrofolate reductase: I6J10_04580. Alternatively: Tetrahydrofolate + NADP+ <=> Dihydrofolate + NADPH + H+ (R00939, EC 1.5.1.3). Catalysed by dihydrofolate reductase: I6J10_04580.

Histidine biosynthesis, PRPP => histidine (module M00026, partly present)
1. 5-Phospho-alpha-D-ribose 1-diphosphate <=> 1-(5-Phospho-D-ribosyl)-ATP. 1-(5-Phospho-D-ribosyl)-ATP + Diphosphate <=> ATP + 5-Phospho-alpha-D-ribose 1-diphosphate (R01071, EC 2.4.2.17). Catalysed by ATP phosphoribosyltransferase: I6J10_07285.
2. 1-(5-Phospho-D-ribosyl)-ATP <=> Phosphoribosyl-AMP. 1-(5-Phospho-D-ribosyl)-ATP + H2O <=> Phosphoribosyl-AMP + Diphosphate (R04035, EC 3.6.1.31). Catalysed by phosphoribosyl-AMP cyclohydrolase / phosphoribosyl-ATP pyrophosphohydrolase: I6J10_07320.
3. Phosphoribosyl-AMP <=> 5-(5-Phospho-D-ribosylaminoformimino)-1-(5-phosphoribosyl)-imidazole-4-carboxamide. Phosphoribosyl-AMP + H2O <=> 5-(5-Phospho-D-ribosylaminoformimino)-1-(5-phosphoribosyl)-imidazole-4-carboxamide (R04037, EC 3.5.4.19). Catalysed by phosphoribosyl-AMP cyclohydrolase / phosphoribosyl-ATP pyrophosphohydrolase: I6J10_07320.
4. 5-(5-Phospho-D-ribosylaminoformimino)-1-(5-phosphoribosyl)-imidazole-4-carboxamide <=> N-(5'-Phospho-D-1'-ribulosylformimino)-5-amino-1-(5''-phospho-D-ribosyl)-4-imidazolecarboxamide (R04640, EC 5.3.1.16). Catalysed by phosphoribosylformimino-5-aminoimidazole carboxamide ribotide isomerase: I6J10_07310.
5. N-(5'-Phospho-D-1'-ribulosylformimino)-5-amino-1-(5''-phospho-D-ribosyl)-4-imidazolecarboxamide <=> D-erythro-1-(Imidazol-4-yl)glycerol 3-phosphate. N-(5'-Phospho-D-1'-ribulosylformimino)-5-amino-1-(5''-phospho-D-ribosyl)-4-imidazolecarboxamide + L-Glutamine <=> D-erythro-1-(Imidazol-4-yl)glycerol 3-phosphate + 1-(5'-Phosphoribosyl)-5-amino-4-imidazolecarboxamide + L-Glutamate (R04558, EC 4.3.2.10). Catalysed by imidazole glycerol-phosphate synthase subunit HisF: hisF (I6J10_07315); imidazole glycerol-phosphate synthase subunit HisH: hisH (I6J10_07305).
6. D-erythro-1-(Imidazol-4-yl)glycerol 3-phosphate <=> 3-(Imidazol-4-yl)-2-oxopropyl phosphate. D-erythro-1-(Imidazol-4-yl)glycerol 3-phosphate <=> 3-(Imidazol-4-yl)-2-oxopropyl phosphate + H2O (R03457, EC 4.2.1.19). Catalysed by imidazoleglycerol-phosphate dehydratase: hisB (I6J10_07300).
7. 3-(Imidazol-4-yl)-2-oxopropyl phosphate <=> L-Histidinol phosphate. L-Histidinol phosphate + 2-Oxoglutarate <=> 3-(Imidazol-4-yl)-2-oxopropyl phosphate + L-Glutamate (R03243, EC 2.6.1.9). Catalysed by histidinol-phosphate aminotransferase: hisC (I6J10_00995), I6J10_07295.
8. L-Histidinol phosphate <=> L-Histidinol. Reaction R03013. No gene is listed for this step.
9. L-Histidinol <=> L-Histidinal. L-Histidinol + NAD+ <=> L-Histidinal + NADH + H+ (R03012, EC 1.1.1.23). Catalysed by histidinol dehydrogenase: hisD (I6J10_07290).
10. L-Histidinal <=> L-Histidine. L-Histidinal + H2O + NAD+ <=> L-Histidine + NADH + H+ (R01163, EC 1.1.1.23). Catalysed by histidinol dehydrogenase: hisD.

Heme biosynthesis, plants and bacteria, glutamate => heme (module M00121, partly present)
1. L-Glutamate <=> L-Glutamyl-tRNA(Glu). tRNA(Glu) + L-Glutamate + ATP <=> L-Glutamyl-tRNA(Glu) + Diphosphate + AMP (R05578, EC 6.1.1.24). Catalysed by nondiscriminating glutamyl-tRNA synthetase: I6J10_11865.
2. L-Glutamyl-tRNA(Glu) <=> (S)-4-Amino-5-oxopentanoate. Reaction R04109 (I6J10_05855), as in step 1 of module M00926.
3. (S)-4-Amino-5-oxopentanoate <=> 5-Aminolevulinate. Reaction R02272 (hemL, I6J10_06995), as in step 2 of module M00926.
4. 5-Aminolevulinate <=> Porphobilinogen. Reaction R00036 (hemB), as in step 3 of module M00926.
5. Porphobilinogen <=> Hydroxymethylbilane. Reaction R00084 (hemC), as in step 4 of module M00926.
6. Hydroxymethylbilane <=> Uroporphyrinogen III. Reaction R03165 (I6J10_05840), as in step 5 of module M00926.
7. Uroporphyrinogen III <=> Coproporphyrinogen III. Reaction R03197 (hemE), as in step 6 of module M00926.
8. Coproporphyrinogen III <=> Protoporphyrinogen IX. Reaction R03220 or R06895. No gene is listed for this step.
9. Protoporphyrinogen IX <=> Protoporphyrin. Protoporphyrinogen IX + 3 Oxygen <=> Protoporphyrin + 3 Hydrogen peroxide (R03222, EC 1.3.3.4). Catalysed by protoporphyrinogen/coproporphyrinogen III oxidase: I6J10_06615.
10. Protoporphyrin <=> Heme. Protoporphyrin + Fe2+ <=> Heme + 2 H+ (R00310, EC 4.98.1.1). Catalysed by protoporphyrin/coproporphyrin ferrochelatase: I6J10_06620.

Lysine biosynthesis, acetyl-DAP pathway, aspartate => lysine (module M00525, partly present)
1. L-Aspartate <=> 4-Phospho-L-aspartate. Reaction R00480 (I6J10_04035, I6J10_04410), as in step 1 of module M00017.
2. 4-Phospho-L-aspartate <=> L-Aspartate 4-semialdehyde. Reaction R02291 (I6J10_04415), as in step 2 of module M00017.
3. L-Aspartate 4-semialdehyde <=> (2S,4S)-4-Hydroxy-2,3,4,5-tetrahydrodipicolinate. L-Aspartate 4-semialdehyde + Pyruvate <=> (2S,4S)-4-Hydroxy-2,3,4,5-tetrahydrodipicolinate + H2O (R10147, EC 4.3.3.7). Catalysed by 4-hydroxy-tetrahydrodipicolinate synthase: I6J10_04420, I6J10_12510.
4. (2S,4S)-4-Hydroxy-2,3,4,5-tetrahydrodipicolinate <=> 2,3,4,5-Tetrahydrodipicolinate. 2,3,4,5-Tetrahydrodipicolinate + NAD+ + H2O <=> (2S,4S)-4-Hydroxy-2,3,4,5-tetrahydrodipicolinate + NADH + H+ (R04198, EC 1.17.1.8). Catalysed by 4-hydroxy-tetrahydrodipicolinate reductase: I6J10_04425. Alternatively: 2,3,4,5-Tetrahydrodipicolinate + NADP+ + H2O <=> (2S,4S)-4-Hydroxy-2,3,4,5-tetrahydrodipicolinate + NADPH + H+ (R04199, EC 1.17.1.8). Catalysed by 4-hydroxy-tetrahydrodipicolinate reductase: I6J10_04425.
5. 2,3,4,5-Tetrahydrodipicolinate <=> N-Acetyl-L-2-amino-6-oxopimelate. 2,3,4,5-Tetrahydrodipicolinate + Acetyl-CoA + H2O <=> N-Acetyl-L-2-amino-6-oxopimelate + CoA (R04364, EC 2.3.1.89). Catalysed by tetrahydrodipicolinate N-acetyltransferase: dapD (I6J10_04430).
6. N-Acetyl-L-2-amino-6-oxopimelate <=> N6-Acetyl-LL-2,6-diaminoheptanedioate. N6-Acetyl-LL-2,6-diaminoheptanedioate + 2-Oxoglutarate <=> N-Acetyl-L-2-amino-6-oxopimelate + L-Glutamate (R04467, EC 2.6.1.-). Catalysed by aminotransferase: I6J10_02255.
7. N6-Acetyl-LL-2,6-diaminoheptanedioate <=> LL-2,6-Diaminoheptanedioate. Reaction R02733. No gene is listed for this step.
8. LL-2,6-Diaminoheptanedioate <=> meso-2,6-Diaminoheptanedioate. Reaction R02735. No gene is listed for this step.
9. meso-2,6-Diaminoheptanedioate <=> L-Lysine. meso-2,6-Diaminoheptanedioate <=> L-Lysine + CO2 (R00451, EC 4.1.1.20). Catalysed by diaminopimelate decarboxylase: lysA (I6J10_04445).

Pimeloyl-ACP biosynthesis, BioC-BioH pathway, malonyl-ACP => pimeloyl-ACP (module M00572, partly present)
1. Malonyl-[acyl-carrier protein] <=> Malonyl-[acp] methyl ester. Reaction R09543. No gene is listed for this step.
2. Malonyl-[acp] methyl ester <=> 3-Ketoglutaryl-[acp] methyl ester. Malonyl-[acp] methyl ester + Malonyl-[acyl-carrier protein] <=> 3-Ketoglutaryl-[acp] methyl ester + CO2 + Acyl-carrier protein (R10115, EC 2.3.1.179). Catalysed by 3-oxoacyl-[acyl-carrier-protein] synthase II: fabF.
3. 3-Ketoglutaryl-[acp] methyl ester <=> 3-Hydroxyglutaryl-[acp] methyl ester. 3-Ketoglutaryl-[acp] methyl ester + NADPH + H+ <=> 3-Hydroxyglutaryl-[acp] methyl ester + NADP+ (R10116, EC 1.1.1.100). Catalysed by 3-oxoacyl-[acyl-carrier protein] reductase: fabG, I6J10_03660, I6J10_10395.
4. 3-Hydroxyglutaryl-[acp] methyl ester <=> Enoylglutaryl-[acp] methyl ester. 3-Hydroxyglutaryl-[acp] methyl ester <=> Enoylglutaryl-[acp] methyl ester + H2O (R10117, EC 4.2.1.59). Catalysed by 3-hydroxyacyl-[acyl-carrier-protein] dehydratase: fabZ.
5. Enoylglutaryl-[acp] methyl ester <=> Glutaryl-[acp] methyl ester. Enoylglutaryl-[acp] methyl ester + NADPH + H+ <=> Glutaryl-[acp] methyl ester + NADP+ (R10118, EC 1.3.1.10). Catalysed by enoyl-[acyl-carrier protein] reductase I: fabI.
6. Glutaryl-[acp] methyl ester <=> 3-Ketopimeloyl-[acp] methyl ester. Glutaryl-[acp] methyl ester + Malonyl-[acyl-carrier protein] <=> 3-Ketopimeloyl-[acp] methyl ester + CO2 + Acyl-carrier protein (R10119, EC 2.3.1.179). Catalysed by 3-oxoacyl-[acyl-carrier-protein] synthase II: fabF.
7. 3-Ketopimeloyl-[acp] methyl ester <=> 3-Hydroxypimeloyl-[acp] methyl ester. 3-Ketopimeloyl-[acp] methyl ester + NADPH + H+ <=> 3-Hydroxypimeloyl-[acp] methyl ester + NADP+ (R10120, EC 1.1.1.100). Catalysed by 3-oxoacyl-[acyl-carrier protein] reductase: fabG, I6J10_03660, I6J10_10395.
8. 3-Hydroxypimeloyl-[acp] methyl ester <=> Enoylpimeloyl-[acp] methyl ester. 3-Hydroxypimeloyl-[acp] methyl ester <=> Enoylpimeloyl-[acp] methyl ester + H2O (R10121, EC 4.2.1.59). Catalysed by 3-hydroxyacyl-[acyl-carrier-protein] dehydratase: fabZ.
9. Enoylpimeloyl-[acp] methyl ester <=> Pimeloyl-[acyl-carrier protein] methyl ester. Enoylpimeloyl-[acp] methyl ester + NADPH + H+ <=> Pimeloyl-[acyl-carrier protein] methyl ester + NADP+ (R10122, EC 1.3.1.10). Catalysed by enoyl-[acyl-carrier protein] reductase I: fabI.
10. Pimeloyl-[acyl-carrier protein] methyl ester <=> Pimeloyl-[acyl-carrier protein]. Reaction R09725. No gene is listed for this step.

Thiamine biosynthesis, prokaryotes, AIR (+ DXP/glycine) => TMP/TPP (module M00895, partly present)
1. Sulfur-carrier protein <=> Adenylyl-[sulfur-carrier protein]. Sulfur-carrier protein + ATP <=> Adenylyl-[sulfur-carrier protein] + Diphosphate (R07459, EC 2.7.7.73). Catalysed by sulfur carrier protein ThiS adenylyltransferase: I6J10_09715.
2. Adenylyl-[sulfur-carrier protein] <=> Thiocarboxy-[sulfur-carrier protein]. [Enzyme]-S-sulfanylcysteine + Adenylyl-[sulfur-carrier protein] + Reduced acceptor <=> AMP + Thiocarboxy-[sulfur-carrier protein] + [Enzyme]-cysteine + Acceptor (R07461, EC 2.8.1.4). Catalysed by tRNA uracil 4-sulfurtransferase: thiI (I6J10_06085).
3. New starting compound: Glycine <=> Iminoglycine. Glycine + Oxygen <=> Iminoglycine + Hydrogen peroxide (R07463, EC 1.4.3.19). Catalysed by glycine oxidase: thiO (I6J10_09700).
4. 1-Deoxy-D-xylulose 5-phosphate + Iminoglycine + Thiocarboxy-[sulfur-carrier protein] <=> 2-[(2R,5Z)-2-Carboxy-4-methylthiazol-5(2H)-ylidene]ethyl phosphate. 1-Deoxy-D-xylulose 5-phosphate + Iminoglycine + Thiocarboxy-[sulfur-carrier protein] <=> 2-[(2R,5Z)-2-Carboxy-4-methylthiazol-5(2H)-ylidene]ethyl phosphate + Sulfur-carrier protein + 2 H2O (R10247, EC 2.8.1.10). Catalysed by thiazole synthase: I6J10_09710.
5. 2-[(2R,5Z)-2-Carboxy-4-methylthiazol-5(2H)-ylidene]ethyl phosphate <=> 2-(2-Carboxy-4-methylthiazol-5-yl)ethyl phosphate (R09977, EC 5.3.99.10). Catalysed by thiazole tautomerase (transcriptional regulator TenI): I6J10_09695.
6. New starting compound: Aminoimidazole ribotide <=> 4-Amino-2-methyl-5-(phosphooxymethyl)pyrimidine. Reaction R03472. No gene is listed for this step.
7. 4-Amino-2-methyl-5-(phosphooxymethyl)pyrimidine <=> 4-Amino-5-hydroxymethyl-2-methylpyrimidine diphosphate. Reaction R04509 (thiD), as in step 3 of module M00899.
8. 4-Amino-5-hydroxymethyl-2-methylpyrimidine diphosphate + 2-(2-Carboxy-4-methylthiazol-5-yl)ethyl phosphate <=> Thiamin monophosphate. 4-Amino-5-hydroxymethyl-2-methylpyrimidine diphosphate + 2-(2-Carboxy-4-methylthiazol-5-yl)ethyl phosphate <=> Thiamin monophosphate + Diphosphate + CO2 (R10712, EC 2.5.1.3). Catalysed by thiamine-phosphate pyrophosphorylase: I6J10_07810.
9. Thiamin monophosphate <=> Thiamin diphosphate. Reaction R00617. No gene is listed for this step.

De novo pyrimidine biosynthesis, glutamine (+ PRPP) => UMP (module M00051, partly present)
1. L-Glutamine <=> Carbamoyl phosphate. 2 ATP + L-Glutamine + HCO3- + H2O <=> 2 ADP + Orthophosphate + L-Glutamate + Carbamoyl phosphate (R00575, EC 6.3.5.5). Catalysed by carbamoyl-phosphate synthase large subunit: carB (I6J10_03130); carbamoyl-phosphate synthase small subunit: carA (I6J10_03125).
2. Carbamoyl phosphate <=> N-Carbamoyl-L-aspartate. Carbamoyl phosphate + L-Aspartate <=> Orthophosphate + N-Carbamoyl-L-aspartate (R01397, EC 2.1.3.2). Catalysed by aspartate carbamoyltransferase catalytic subunit: I6J10_03115.
3. N-Carbamoyl-L-aspartate <=> (S)-Dihydroorotate. (S)-Dihydroorotate + H2O <=> N-Carbamoyl-L-aspartate (R01993, EC 3.5.2.3). Catalysed by dihydroorotase: I6J10_03120.
4. (S)-Dihydroorotate <=> Orotate. (S)-Dihydroorotate + NAD+ <=> Orotate + H+ + NADH (R01869, EC 1.3.1.14). Catalysed by dihydroorotate dehydrogenase electron transfer subunit: I6J10_03135; dihydroorotate dehydrogenase (NAD+) catalytic subunit: I6J10_03140.
5. Orotate + 5-Phospho-alpha-D-ribose 1-diphosphate <=> Orotidine 5'-phosphate. Orotidine 5'-phosphate + Diphosphate <=> Orotate + 5-Phospho-alpha-D-ribose 1-diphosphate (R01870, EC 2.4.2.10). Catalysed by orotate phosphoribosyltransferase: I6J10_03150.
6. Orotidine 5'-phosphate <=> UMP. Orotidine 5'-phosphate <=> UMP + CO2 (R00965, EC 4.1.1.23). Catalysed by orotidine-5'-phosphate decarboxylase: pyrF (I6J10_03145).

C5 isoprenoid biosynthesis, mevalonate pathway (module M00095, partly present)
1. Acetyl-CoA <=> Acetoacetyl-CoA. Reaction R00238 (I6J10_02300, I6J10_10570, I6J10_10330), as in step 28 of module M00087.
2. Acetoacetyl-CoA + Acetyl-CoA <=> (S)-3-Hydroxy-3-methylglutaryl-CoA. (S)-3-Hydroxy-3-methylglutaryl-CoA + CoA <=> Acetyl-CoA + H2O + Acetoacetyl-CoA (R01978, EC 2.3.3.10). Catalysed by hydroxymethylglutaryl-CoA synthase: I6J10_10565.
3. (S)-3-Hydroxy-3-methylglutaryl-CoA <=> (R)-Mevalonate. Reaction R02082. No gene is listed for this step.
4. (R)-Mevalonate <=> (R)-5-Phosphomevalonate. ATP + (R)-Mevalonate <=> ADP + (R)-5-Phosphomevalonate (R02245, EC 2.7.1.36). Catalysed by mevalonate kinase: mvk (I6J10_10435).
5. (R)-5-Phosphomevalonate <=> (R)-5-Diphosphomevalonate. ATP + (R)-5-Phosphomevalonate <=> ADP + (R)-5-Diphosphomevalonate (R03245, EC 2.7.4.2). Catalysed by phosphomevalonate kinase: I6J10_10445.
6. (R)-5-Diphosphomevalonate <=> Isopentenyl diphosphate. ATP + (R)-5-Diphosphomevalonate <=> ADP + Orthophosphate + Isopentenyl diphosphate + CO2 (R01121, EC 4.1.1.33). Catalysed by diphosphomevalonate decarboxylase: mvaD (I6J10_10440).
7. Isopentenyl diphosphate <=> Dimethylallyl diphosphate. Reaction R01123 (I6J10_10425), as in step 8 of module M00096.

Semi-phosphorylative Entner-Doudoroff pathway, gluconate => glycerate-3P (module M00308, partly present)
1. D-Gluconic acid <=> 2-Dehydro-3-deoxy-D-gluconate. Reaction R01538. No gene is listed for this step.
2. 2-Dehydro-3-deoxy-D-gluconate <=> 2-Dehydro-3-deoxy-6-phospho-D-gluconate. ATP + 2-Dehydro-3-deoxy-D-gluconate <=> ADP + 2-Dehydro-3-deoxy-6-phospho-D-gluconate (R01541, EC 2.7.1.45). Catalysed by 2-dehydro-3-deoxygluconokinase: I6J10_01610.
3. 2-Dehydro-3-deoxy-6-phospho-D-gluconate <=> D-Glyceraldehyde 3-phosphate + Pyruvate (R05605, EC 4.1.2.14). Catalysed by 2-dehydro-3-deoxyphosphogluconate aldolase / (4S)-4-hydroxy-2-oxoglutarate aldolase: I6J10_01615.
4. D-Glyceraldehyde 3-phosphate <=> 3-Phospho-D-glyceroyl phosphate. Reaction R01061 (gap, I6J10_05925), as in step 6 of module M00001. Alternatively: Reaction R01063 (I6J10_05925), as in step 6 of module M00001.
5. 3-Phospho-D-glyceroyl phosphate <=> 3-Phospho-D-glycerate. Reaction R01512 (I6J10_01265), as in step 7 of module M00001.

Cysteine biosynthesis, methionine => cysteine (module M00609, partly present)
1. L-Methionine <=> S-Adenosyl-L-methionine. Orthophosphate + Diphosphate + S-Adenosyl-L-methionine <=> ATP + L-Methionine + H2O (R00177, EC 2.5.1.6). Catalysed by S-adenosylmethionine synthetase: I6J10_06515.
2. S-Adenosyl-L-methionine <=> S-Adenosyl-L-homocysteine. Reaction R10404. No gene is listed for this step.
3. S-Adenosyl-L-homocysteine <=> S-Ribosyl-L-homocysteine. S-Adenosyl-L-homocysteine + H2O <=> S-Ribosyl-L-homocysteine + Adenine (R00194, EC 3.2.2.9). Catalysed by adenosylhomocysteine nucleosidase: I6J10_05505.
4. S-Ribosyl-L-homocysteine <=> L-Homocysteine. S-Ribosyl-L-homocysteine <=> (S)-4,5-Dihydroxypentane-2,3-dione + L-Homocysteine (R01291, EC 4.4.1.21). Catalysed by S-ribosylhomocysteine lyase: I6J10_08070.
5. L-Homocysteine <=> L-Cystathionine. O-Acetyl-L-serine + L-Homocysteine <=> L-Cystathionine + Acetate (R10305, EC 2.5.1.134). Catalysed by cystathionine beta-synthase (O-acetyl-L-serine): I6J10_00360.
6. L-Cystathionine <=> L-Cysteine. L-Cystathionine + H2O <=> L-Cysteine + Ammonia + 2-Oxobutanoate (R01001, EC 4.4.1.1). Catalysed by cystathionine gamma-lyase / homocysteine desulfhydrase: I6J10_00355.

Pyrimidine deoxyribonucleotide biosynthesis, UDP => dTTP (module M00938, partly present)
1. UDP <=> dUDP. Reaction R02018 (nrdE, nrdF), as in step 7 of module M00053.
2. dUDP <=> dUTP. Reaction R02331 (ndk), as in step 8 of module M00053.
3. dUTP <=> dUMP. Reaction R02100. No gene is listed for this step.
4. dUMP <=> dTMP. dUMP + 5,10-Methylenetetrahydrofolate <=> Dihydrofolate + dTMP (R02101, EC 2.1.1.45). Catalysed by thymidylate synthase: I6J10_04585.
5. dTMP <=> dTDP. ATP + dTMP <=> ADP + dTDP (R02094, EC 2.7.4.9). Catalysed by dTMP kinase: I6J10_11535.
6. dTDP <=> dTTP. ATP + dTDP <=> ADP + dTTP (R02093, EC 2.7.4.6). Catalysed by nucleoside-diphosphate kinase: ndk.

NAD biosynthesis, tryptophan => quinolinate => NAD (module M00912, partly present)
1. L-Tryptophan <=> L-Formylkynurenine. L-Tryptophan + Oxygen <=> L-Formylkynurenine (R00678, EC 1.13.11.11). Catalysed by tryptophan 2,3-dioxygenase: I6J10_09840.
2. L-Formylkynurenine <=> L-Kynurenine. L-Formylkynurenine + H2O <=> Formate + L-Kynurenine (R01959, EC 3.5.1.9). Catalysed by arylformamidase: I6J10_09845.
3. L-Kynurenine <=> 3-Hydroxy-L-kynurenine. Reaction R01960. No gene is listed for this step.
4. 3-Hydroxy-L-kynurenine <=> 3-Hydroxyanthranilate. 3-Hydroxy-L-kynurenine + H2O <=> 3-Hydroxyanthranilate + L-Alanine (R02668, EC 3.7.1.3). Catalysed by kynureninase: kynU (I6J10_09805).
5. 3-Hydroxyanthranilate <=> 2-Amino-3-carboxymuconate semialdehyde. Reaction R02665. No gene is listed for this step.
6. 2-Amino-3-carboxymuconate semialdehyde <=> Quinolinate. Quinolinate + H2O <=> 2-Amino-3-carboxymuconate semialdehyde (R04293). Non-enzymatic.
7. Quinolinate <=> Nicotinate D-ribonucleotide. Reaction R03348. No gene is listed for this step.
8. Nicotinate D-ribonucleotide <=> Deamino-NAD+. ATP + Nicotinate D-ribonucleotide <=> Diphosphate + Deamino-NAD+ (R03005, EC 2.7.7.18). Catalysed by nicotinate-nucleotide adenylyltransferase: nadD (I6J10_05480).
9. Deamino-NAD+ <=> NAD+. ATP + Deamino-NAD+ + Ammonia <=> AMP + Diphosphate + NAD+ (R00189, EC 6.3.1.5). Catalysed by NAD+ synthase: nadE (I6J10_07265).

Ornithine biosynthesis, glutamate => ornithine (module M00028, partly present)
1. L-Glutamate <=> N-Acetyl-L-glutamate. Acetyl-CoA + L-Glutamate <=> CoA + N-Acetyl-L-glutamate (R00259, EC 2.3.1.1). Catalysed by glutamate N-acetyltransferase / amino-acid N-acetyltransferase: argJ (I6J10_06775).
2. N-Acetyl-L-glutamate <=> N-Acetyl-L-glutamate 5-phosphate. ATP + N-Acetyl-L-glutamate <=> ADP + N-Acetyl-L-glutamate 5-phosphate (R02649, EC 2.7.2.8). Catalysed by acetylglutamate kinase: argB (I6J10_06770).
